AGORA2 Streptococcus pneumoniae GA44511: Glycine, serine, alanine, and threonine metabolism
Organism: Streptococcus pneumoniae GA44511
12 reactions and 10 genes.

reaction | equation | compartment | EC | gene rule | PMID
aspartate kinase, irreversible | L-aspartate + ATP → 4-Phospho-L-aspartate + ADP | cytosol | - | 760827.3.389.peg | -
aspartate-semialdehyde dehydrogenase | L-Aspartate 4-semialdehyde + Nicotinamide adenine dinucleotide phosphate + hydrogenphosphate ⇌ 4-Phospho-L-aspartate + proton + Nicotinamide adenine dinucleotide phosphate - reduced | cytosol | 1.2.1.11 | 760827.3.980_2.peg | -
Choline sulfate sulfohydrolase | Choline sulfate + Water → Choline + proton + sulfate | cytosol | 3.1.6.6 | SPAR86_RS11995 | -
homoserine dehydrogenase (NADH) | L-homoserine + Nicotinamide adenine dinucleotide ⇌ L-Aspartate 4-semialdehyde + proton + Nicotinamide adenine dinucleotide - reduced | cytosol | 1.1.1.3 | 760827.3.1307.peg | -
homoserine dehydrogenase (NADPH) | L-homoserine + Nicotinamide adenine dinucleotide phosphate ⇌ L-Aspartate 4-semialdehyde + proton + Nicotinamide adenine dinucleotide phosphate - reduced | cytosol | 1.1.1.3 | 760827.3.1307.peg | -
homoserine kinase | ATP + L-homoserine → ADP + proton + O-phosphonato-L-homoserine(2-) | cytosol | 2.7.1.39 | 760827.3.1306_6.peg | -
Threonine Synthase | Water + O-phosphonato-L-homoserine(2-) → hydrogenphosphate + L-threonine | cytosol | 4.2.3.1 | 760827.3.2031.peg | -
L-Threonine Deaminase | L-threonine → 2-Oxobutanoate + Ammonium | cytosol | 4.3.1.19 | 760827.3.423_3.peg | -
3-Phospho-D-glycerateNAD+ 2-oxidoreductase | 3-Phospho-D-glycerate + Nicotinamide adenine dinucleotide ⇌ 3-phosphonatooxypyruvate(3-) + proton + Nicotinamide adenine dinucleotide - reduced | cytosol | 1.1.1.95 | - | -
Phosphoserine Transaminase | 3-phosphonatooxypyruvate(3-) + L-glutamate → 2-Oxoglutarate + O-Phospho-L-serine | cytosol | 2.6.1.52 | - | -
Phosphoserine Phosphatase (L-Serine) | Water + O-Phospho-L-serine → hydrogenphosphate + L-serine | cytosol | 3.1.3.3 | 760827.3.1114_4.peg or 760827.3.1115_4.peg | -
Glycine Hydroxymethyltransferase, Reversible | L-serine + 5,6,7,8-Tetrahydrofolate ⇌ Glycine + Water + 5,10-Methylenetetrahydrofolate | cytosol | 2.1.2.1 | 760827.3.989.peg | -